One subsystem of GCA_001314995.1 (dienerlab/2026_strain_course), a genome-scale metabolic model of an organism or community that the file does not name: 16 reactions and 7 genes.

1. methyloxaloacetate carboxy-lyase (2-oxobutanoate-forming), EC 4.1.1.112
   H+ + Methyloxaloacetate => CO2 + 2-Oxobutyrate  (cytosol)
   Genes: CP012938_1_1740 or CP012938_1_1751

2. (S)-2-Aceto-2-hydroxybutanoate pyruvate-lyase (carboxylating), EC 2.2.1.6
   2-Hydroxyethyl-ThPP + 2-Oxobutyrate <=> TPP + 2-Aceto-2-hydroxybutanoate  (cytosol)
   Genes: CP012938_1_1851 or CP012938_1_2086

3. pyruvate:thiamin diphosphate acetaldehydetransferase (decarboxylating), EC 2.2.1.6
   Pyruvate + H+ + TPP => CO2 + 2-Hydroxyethyl-ThPP  (cytosol)
   Genes: CP012938_1_1851 or CP012938_1_2086

4. 2-Acetolactate pyruvate-lyase (carboxylating), EC 2.2.1.6
   ALCTT + TPP <=> Pyruvate + 2-Hydroxyethyl-ThPP  (cytosol)
   Genes: CP012938_1_1851 or CP012938_1_2086

5. pyruvate:pyruvate acetaldehydetransferase (decarboxylating), EC 2.2.1.6
   2 Pyruvate + H+ => CO2 + ALCTT  (cytosol)
   Genes: CP012938_1_1851 or CP012938_1_2086

6. pyruvate:2-oxobutanoate acetaldehydetransferase (decarboxylating), EC 2.2.1.6
   Pyruvate + H+ + 2-Oxobutyrate => CO2 + 2-Aceto-2-hydroxybutanoate  (cytosol)
   Genes: CP012938_1_1851 or CP012938_1_2086

7. ketol-acid reductoisomerase (2-Acetolactate), EC 1.1.1.383
   H+ + NADPH + 2-Aceto-2-hydroxybutanoate <=> NADP + 2,3-Dihydroxy-3-methylvalerate  (cytosol)

8. (R)-2,3-Dihydroxy-3-methylpentanoate hydro-lyase, EC 4.2.1.9
   2,3-Dihydroxy-3-methylvalerate => H2O + 3MOP  (cytosol)
   Genes: CP012938_1_2087

9. L-Isoleucine:2-oxoglutarate aminotransferase, EC 2.6.1.42
   2-Oxoglutarate + L-Isoleucine <=> L-Glutamate + 3MOP  (cytosol)
   Genes: CP012938_1_1104 or CP012938_1_3938

10. L-Leucine:2-oxoglutarate aminotransferase, EC 2.6.1.42
   2-Oxoglutarate + L-Leucine <=> L-Glutamate + 4MOP  (cytosol)
   Genes: CP012938_1_1104 or CP012938_1_3938

11. L-Valine:2-oxoglutarate aminotransferase, EC 2.6.1.42
   2-Oxoglutarate + L-Valine <=> L-Glutamate + 3-Methyl-2-oxobutanoate  (cytosol)
   Genes: CP012938_1_1104 or CP012938_1_3938

12. dihydroxy-acid dehydratase (2,3-dihydroxy-3-methylpentanoate), EC 4.2.1.9
   2,3-Dihydroxy-3-methylvalerate => H2O + (R)-2-Oxo-3-methylpentanoate  (cytosol)
   Genes: CP012938_1_2087

13. pyruvate:pyruvate acetaldehydetransferase (decarboxylating), EC 2.2.1.6
   2 Pyruvate + H+ => CO2 + (2S)-2-hydroxy-2-methyl-3-oxobutanoate  (cytosol)
   Genes: CP012938_1_1851 or CP012938_1_2086

14. (S)-2-Acetolactate pyruvate-lyase (carboxylating), EC 2.2.1.6
   TPP + (2S)-2-hydroxy-2-methyl-3-oxobutanoate <=> Pyruvate + 2-Hydroxyethyl-ThPP  (cytosol)
   Genes: CP012938_1_1851 or CP012938_1_2086

15. 2,3-Dihydroxy-3-methylbutanoate hydro-lyase, EC 4.2.1.9
   2,3-Dihydroxy-isovalerate => H2O + 3-Methyl-2-oxobutanoate  (cytosol)
   Genes: CP012938_1_2087

16. (R)-2,3-Dihydroxy-3-methylbutanoate hydro-lyase, EC 4.2.1.9
   (2R)-2,3-dihydroxy-3-methylbutanoate => H2O + 3-Methyl-2-oxobutanoate  (cytosol)
   Genes: CP012938_1_2087

Subsystem: L-isoleucine biosynthesis III